One subsystem of output_orthofinder_from_IAI1 (PaulineGHG/aucomana), a genome-scale metabolic model of an organism or community that the file does not name: 3 reactions and 3 genes.

1. adenylate kinase
   AMP + ATP ⇌ 2 ADP  (cytosol)
   Genes: LF82_0040

2. adenylosuccinate synthetase
   GTP + L-aspartate + IMP → 2 H+ + adenylo-succinate + phosphate + GDP  (cytosol)
   Genes: LF82_1773

3. adenylosuccinate lyase
   adenylo-succinate ⇌ AMP + fumarate  (cytosol)
   Genes: LF82_1774

Subsystem: adenosine ribonucleotides de novo biosynthesis